GCF_020709285.1 (pascalaldo/bigg_models_data): Riboflavin metabolism
Organism: an organism or community that the file does not name
3 reactions and 5 genes.
The model file names no subsystems; reactions are grouped by the subsystem or pathway that their identifiers have in BiGG, VMH, KEGG or MetaCyc, so a group may be only a fragment of its pathway.

1. Acid phosphatase (FMN), EC 3.1.3.102, 3.1.3.2
   FMN C17H19N4O9P + H2O -> Phosphate + Riboflavin C17H20N4O6  (cytosol)
   Genes: CLOINNGCF_020709285_01760 or CLOINNGCF_020709285_09560 or CLOINNGCF_020709285_14075
   Rhea 35587, 35588; KEGG R00548; MetaNetX MNXR95393

2. GTP cyclohydrolase II
   GTP + 3 H2O -> 2 5 Diamino 6 hydroxy 4 5 phosphoribosylamino pyrimidine + Formate + 2 H+ + Diphosphate  (cytosol)
   Genes: CLOINNGCF_020709285_19955
   MetaNetX MNXR100454

3. Diaminohydroxyphosphoribosylaminopyrimidine deaminase
   2 5 Diamino 6 hydroxy 4 5 phosphoribosylamino pyrimidine + H2O + H+ -> 5-Amino-6-(5'-phosphoribosylamino)uracil + Ammonium  (cytosol)
   Genes: CLOINNGCF_020709285_19965
   MetaNetX MNXR97430

Genes: CLOINNGCF_020709285_01760, CLOINNGCF_020709285_09560, CLOINNGCF_020709285_14075, CLOINNGCF_020709285_19965, CLOINNGCF_020709285_19955